SN12C_Zielinski_2017_core (PhysiCelldFBA/dfba_sbml_models): Alanine and Aspartate Metabolism
Organism: Homo sapiens
5 reactions and 6 genes.
The model file names no subsystems; reactions are grouped by the subsystem or pathway that their identifiers have in BiGG, VMH, KEGG or MetaCyc, so a group may be only a fragment of its pathway.

1. L-alanine transaminase (ALATA_L), EC 2.6.1.2
   2-Oxoglutarate + L-Alanine <-> L-Glutamate + Pyruvate  (cytosol)
   Genes: GPT or GPT2

2. aspartate transaminase (ASPTA), EC 2.6.1.1
   2-Oxoglutarate + L-Aspartate <-> L-Glutamate + Oxaloacetate  (cytosol)
   Genes: GOT1

3. L-asparaginase (mitochondrial) (ASNNm), EC 3.5.1.1, 3.5.1.38, 3.5.5.4
   L-Asparagine + H2O -> L-Aspartate + Ammonium  (mitochondrion)
   Genes: ASRGL1

4. aspartate transaminase (ASPTAm), EC 2.6.1.1
   2-Oxoglutarate + L-Aspartate <-> L-Glutamate + Oxaloacetate  (mitochondrion)
   Genes: GOT2

5. asparagine synthase (glutamine-hydrolysing) (ASNS1), EC 6.3.5.4
   L-Aspartate + ATP + L-Glutamine + H2O -> AMP + L-Asparagine + L-Glutamate + H+ + Diphosphate  (cytosol)
   Genes: ASNS or ASNS or ASNS

Genes: GPT, GPT2, ASRGL1, ASNS, GOT1, GOT2